Lightreactions in an organism or community that the file does not name (part 32 of 52)
Subsystem of Model Exported from COBRA Toolbox (emilpaulitz/PCM), a genome-scale metabolic model of an organism or community that the file does not name. It holds 1629 reactions and 110 genes.

- 2 H2O, water [chloroplast] + 4 H+, proton [chloroplast] + 4 Photon [chloroplast] + 2 Plastoquinone-9 [chloroplast] + 0.0101535 prot_G00236 [chloroplast] + 0.00851752 prot_G00247 [chloroplast] + 0.0043989 prot_G00294 [chloroplast] + 0.00585607 prot_G00357 [chloroplast] + 0.00411388 prot_G00602 [chloroplast] + 0.00354605 prot_G00645 [chloroplast] + 0.00334461 prot_G00899 [chloroplast] + 0.00721216 prot_G00996 [chloroplast] + 0.0106338 prot_G01424 [chloroplast] + 0.0170967 prot_G01606 [chloroplast] + 0.0266649 prot_G01623 [chloroplast] + 0.0118793 prot_G01693 [chloroplast] + 0.0033811 prot_G01701 [chloroplast] + 0.0144323 prot_P56761 [chloroplast] + 0.00342562 prot_P56779 [chloroplast] + 0.00150243 prot_P56781 [chloroplast] + 0.0025454 prot_P56782 [chloroplast] + 0.00239724 prot_P56790 [chloroplast] + 0.00163125 prot_P60129 [chloroplast] + 0.00139477 prot_P61839 [chloroplast] + 0.00161446 prot_P62095 [chloroplast] + 0.00152104 prot_P62100 [chloroplast] + 0.00138054 prot_P62109 [chloroplast] + 0.00172321 prot_P62113 [chloroplast] -> O2, oxygen [chloroplast] + 4 H+, proton [thylakoidLumen] + 2 Plastoquinol-9 [chloroplast]. photosystem II (EC 1.10.3.9), encoded by ATSah_0_CG10560 and ATSah_0_CG10890 and ATSah_0_CG11090 and ATSah_0_CG11420 and ATSah_0_1G15510 and ATSah_0_1G42560 and ATSah_0_1G60130 and ATSah_0_1G70900 and ATSah_0_2G15380 and ATSah_0_2G30860 and ATSah_0_3G30240 and ATSah_0_4G29200 and ATSah_0_5G64760 and AtCg00070 and AtCg00080 and AtCg00220 and AtCg00270 and AtCg00300 and AtCg00550 and AtCg00560 and AtCg00570 and AtCg00580 and AtCg00690 and AtCg00700.
- 2 H2O, water [chloroplast] + 4 H+, proton [chloroplast] + 4 Photon [chloroplast] + 2 Plastoquinone-9 [chloroplast] + 0.0101535 prot_G00236 [chloroplast] + 0.00851752 prot_G00247 [chloroplast] + 0.0043989 prot_G00294 [chloroplast] + 0.00585607 prot_G00357 [chloroplast] + 0.00411388 prot_G00602 [chloroplast] + 0.00354605 prot_G00645 [chloroplast] + 0.00334461 prot_G00899 [chloroplast] + 0.0105954 prot_G00948 [chloroplast] + 0.00721216 prot_G00996 [chloroplast] + 0.0170967 prot_G01637 [chloroplast] + 0.0033811 prot_G01701 [chloroplast] + 0.0118793 prot_G01719 [chloroplast] + 0.0266649 prot_G01748 [chloroplast] + 0.0144323 prot_P56761 [chloroplast] + 0.00342562 prot_P56779 [chloroplast] + 0.00150243 prot_P56781 [chloroplast] + 0.0025454 prot_P56782 [chloroplast] + 0.00239724 prot_P56790 [chloroplast] + 0.00163125 prot_P60129 [chloroplast] + 0.00139477 prot_P61839 [chloroplast] + 0.00161446 prot_P62095 [chloroplast] + 0.00152104 prot_P62100 [chloroplast] + 0.00138054 prot_P62109 [chloroplast] + 0.00172321 prot_P62113 [chloroplast] -> O2, oxygen [chloroplast] + 4 H+, proton [thylakoidLumen] + 2 Plastoquinol-9 [chloroplast]. photosystem II (EC 1.10.3.9), encoded by ATSah_0_CG10210 and ATSah_0_CG10890 and ATSah_0_CG10980 and ATSah_0_CG11620 and ATSah_0_1G15510 and ATSah_0_1G42560 and ATSah_0_1G60130 and ATSah_0_1G70900 and ATSah_0_2G15380 and ATSah_0_2G30860 and ATSah_0_3G30240 and ATSah_0_3G46130 and ATSah_0_4G29200 and AtCg00070 and AtCg00080 and AtCg00220 and AtCg00270 and AtCg00300 and AtCg00550 and AtCg00560 and AtCg00570 and AtCg00580 and AtCg00690 and AtCg00700.
- 2 H2O, water [chloroplast] + 4 H+, proton [chloroplast] + 4 Photon [chloroplast] + 2 Plastoquinone-9 [chloroplast] + 0.0101535 prot_G00236 [chloroplast] + 0.00851752 prot_G00247 [chloroplast] + 0.0043989 prot_G00294 [chloroplast] + 0.00585607 prot_G00357 [chloroplast] + 0.00411388 prot_G00602 [chloroplast] + 0.00354605 prot_G00645 [chloroplast] + 0.00334461 prot_G00899 [chloroplast] + 0.0105954 prot_G00948 [chloroplast] + 0.00721216 prot_G00996 [chloroplast] + 0.0033811 prot_G01591 [chloroplast] + 0.0170967 prot_G01712 [chloroplast] + 0.0118793 prot_G01719 [chloroplast] + 0.0266649 prot_G01748 [chloroplast] + 0.0144323 prot_P56761 [chloroplast] + 0.00342562 prot_P56779 [chloroplast] + 0.00150243 prot_P56781 [chloroplast] + 0.0025454 prot_P56782 [chloroplast] + 0.00239724 prot_P56790 [chloroplast] + 0.00163125 prot_P60129 [chloroplast] + 0.00139477 prot_P61839 [chloroplast] + 0.00161446 prot_P62095 [chloroplast] + 0.00152104 prot_P62100 [chloroplast] + 0.00138054 prot_P62109 [chloroplast] + 0.00172321 prot_P62113 [chloroplast] -> O2, oxygen [chloroplast] + 4 H+, proton [thylakoidLumen] + 2 Plastoquinol-9 [chloroplast]. photosystem II (EC 1.10.3.9), encoded by ATSah_0_CG10210 and ATSah_0_CG10880 and ATSah_0_CG10990 and ATSah_0_CG11620 and ATSah_0_1G15510 and ATSah_0_1G42560 and ATSah_0_1G60130 and ATSah_0_1G70900 and ATSah_0_2G15380 and ATSah_0_2G30860 and ATSah_0_3G30240 and ATSah_0_3G46130 and ATSah_0_4G29200 and AtCg00070 and AtCg00080 and AtCg00220 and AtCg00270 and AtCg00300 and AtCg00550 and AtCg00560 and AtCg00570 and AtCg00580 and AtCg00690 and AtCg00700.
- 2 H2O, water [chloroplast] + 4 H+, proton [chloroplast] + 4 Photon [chloroplast] + 2 Plastoquinone-9 [chloroplast] + 0.0101535 prot_G00236 [chloroplast] + 0.00851752 prot_G00247 [chloroplast] + 0.0043989 prot_G00294 [chloroplast] + 0.00585607 prot_G00357 [chloroplast] + 0.00411388 prot_G00602 [chloroplast] + 0.00354605 prot_G00645 [chloroplast] + 0.00334461 prot_G00899 [chloroplast] + 0.0105954 prot_G00948 [chloroplast] + 0.00721216 prot_G00996 [chloroplast] + 0.0266649 prot_G01579 [chloroplast] + 0.0118793 prot_G01693 [chloroplast] + 0.0033811 prot_G01701 [chloroplast] + 0.0170967 prot_G01712 [chloroplast] + 0.0144323 prot_P56761 [chloroplast] + 0.00342562 prot_P56779 [chloroplast] + 0.00150243 prot_P56781 [chloroplast] + 0.0025454 prot_P56782 [chloroplast] + 0.00239724 prot_P56790 [chloroplast] + 0.00163125 prot_P60129 [chloroplast] + 0.00139477 prot_P61839 [chloroplast] + 0.00161446 prot_P62095 [chloroplast] + 0.00152104 prot_P62100 [chloroplast] + 0.00138054 prot_P62109 [chloroplast] + 0.00172321 prot_P62113 [chloroplast] -> O2, oxygen [chloroplast] + 4 H+, proton [thylakoidLumen] + 2 Plastoquinol-9 [chloroplast]. photosystem II (EC 1.10.3.9), encoded by ATSah_0_CG10480 and ATSah_0_CG10880 and ATSah_0_CG10890 and ATSah_0_CG11420 and ATSah_0_1G15510 and ATSah_0_1G42560 and ATSah_0_1G60130 and ATSah_0_1G70900 and ATSah_0_2G15380 and ATSah_0_2G30860 and ATSah_0_3G30240 and ATSah_0_3G46130 and ATSah_0_4G29200 and AtCg00070 and AtCg00080 and AtCg00220 and AtCg00270 and AtCg00300 and AtCg00550 and AtCg00560 and AtCg00570 and AtCg00580 and AtCg00690 and AtCg00700.
- 2 H2O, water [chloroplast] + 4 H+, proton [chloroplast] + 4 Photon [chloroplast] + 2 Plastoquinone-9 [chloroplast] + 0.0101535 prot_G00236 [chloroplast] + 0.00851752 prot_G00247 [chloroplast] + 0.0043989 prot_G00294 [chloroplast] + 0.00585607 prot_G00357 [chloroplast] + 0.00411388 prot_G00602 [chloroplast] + 0.00354605 prot_G00645 [chloroplast] + 0.00334461 prot_G00899 [chloroplast] + 0.0105954 prot_G00948 [chloroplast] + 0.00721216 prot_G00996 [chloroplast] + 0.0170967 prot_G01606 [chloroplast] + 0.0118793 prot_G01693 [chloroplast] + 0.0033811 prot_G01701 [chloroplast] + 0.0266649 prot_G01748 [chloroplast] + 0.0144323 prot_P56761 [chloroplast] + 0.00342562 prot_P56779 [chloroplast] + 0.00150243 prot_P56781 [chloroplast] + 0.0025454 prot_P56782 [chloroplast] + 0.00239724 prot_P56790 [chloroplast] + 0.00163125 prot_P60129 [chloroplast] + 0.00139477 prot_P61839 [chloroplast] + 0.00161446 prot_P62095 [chloroplast] + 0.00152104 prot_P62100 [chloroplast] + 0.00138054 prot_P62109 [chloroplast] + 0.00172321 prot_P62113 [chloroplast] -> O2, oxygen [chloroplast] + 4 H+, proton [thylakoidLumen] + 2 Plastoquinol-9 [chloroplast]. photosystem II (EC 1.10.3.9), encoded by ATSah_0_CG10210 and ATSah_0_CG10890 and ATSah_0_CG11090 and ATSah_0_CG11420 and ATSah_0_1G15510 and ATSah_0_1G42560 and ATSah_0_1G60130 and ATSah_0_1G70900 and ATSah_0_2G15380 and ATSah_0_2G30860 and ATSah_0_3G30240 and ATSah_0_3G46130 and ATSah_0_4G29200 and AtCg00070 and AtCg00080 and AtCg00220 and AtCg00270 and AtCg00300 and AtCg00550 and AtCg00560 and AtCg00570 and AtCg00580 and AtCg00690 and AtCg00700.
- 2 H2O, water [chloroplast] + 4 H+, proton [chloroplast] + 4 Photon [chloroplast] + 2 Plastoquinone-9 [chloroplast] + 0.0101535 prot_G00236 [chloroplast] + 0.00851752 prot_G00247 [chloroplast] + 0.0043989 prot_G00294 [chloroplast] + 0.00585607 prot_G00357 [chloroplast] + 0.00411388 prot_G00602 [chloroplast] + 0.00354605 prot_G00645 [chloroplast] + 0.00334461 prot_G00899 [chloroplast] + 0.0105954 prot_G00948 [chloroplast] + 0.00721216 prot_G00996 [chloroplast] + 0.0033811 prot_G01673 [chloroplast] + 0.0118793 prot_G01693 [chloroplast] + 0.0170967 prot_G01712 [chloroplast] + 0.0266649 prot_G01748 [chloroplast] + 0.0144323 prot_P56761 [chloroplast] + 0.00342562 prot_P56779 [chloroplast] + 0.00150243 prot_P56781 [chloroplast] + 0.0025454 prot_P56782 [chloroplast] + 0.00239724 prot_P56790 [chloroplast] + 0.00163125 prot_P60129 [chloroplast] + 0.00139477 prot_P61839 [chloroplast] + 0.00161446 prot_P62095 [chloroplast] + 0.00152104 prot_P62100 [chloroplast] + 0.00138054 prot_P62109 [chloroplast] + 0.00172321 prot_P62113 [chloroplast] -> O2, oxygen [chloroplast] + 4 H+, proton [thylakoidLumen] + 2 Plastoquinol-9 [chloroplast]. photosystem II (EC 1.10.3.9), encoded by ATSah_0_CG10210 and ATSah_0_CG10880 and ATSah_0_CG11100 and ATSah_0_CG11420 and ATSah_0_1G15510 and ATSah_0_1G42560 and ATSah_0_1G60130 and ATSah_0_1G70900 and ATSah_0_2G15380 and ATSah_0_2G30860 and ATSah_0_3G30240 and ATSah_0_3G46130 and ATSah_0_4G29200 and AtCg00070 and AtCg00080 and AtCg00220 and AtCg00270 and AtCg00300 and AtCg00550 and AtCg00560 and AtCg00570 and AtCg00580 and AtCg00690 and AtCg00700.
- 2 H2O, water [chloroplast] + 4 H+, proton [chloroplast] + 4 Photon [chloroplast] + 2 Plastoquinone-9 [chloroplast] + 0.0101535 prot_G00236 [chloroplast] + 0.00851752 prot_G00247 [chloroplast] + 0.0043989 prot_G00294 [chloroplast] + 0.00585607 prot_G00357 [chloroplast] + 0.00411388 prot_G00602 [chloroplast] + 0.00354605 prot_G00645 [chloroplast] + 0.00334461 prot_G00899 [chloroplast] + 0.0105954 prot_G00948 [chloroplast] + 0.00721216 prot_G00996 [chloroplast] + 0.0033811 prot_G01591 [chloroplast] + 0.0170967 prot_G01637 [chloroplast] + 0.0118793 prot_G01693 [chloroplast] + 0.0266649 prot_G01748 [chloroplast] + 0.0144323 prot_P56761 [chloroplast] + 0.00342562 prot_P56779 [chloroplast] + 0.00150243 prot_P56781 [chloroplast] + 0.0025454 prot_P56782 [chloroplast] + 0.00239724 prot_P56790 [chloroplast] + 0.00163125 prot_P60129 [chloroplast] + 0.00139477 prot_P61839 [chloroplast] + 0.00161446 prot_P62095 [chloroplast] + 0.00152104 prot_P62100 [chloroplast] + 0.00138054 prot_P62109 [chloroplast] + 0.00172321 prot_P62113 [chloroplast] -> O2, oxygen [chloroplast] + 4 H+, proton [thylakoidLumen] + 2 Plastoquinol-9 [chloroplast]. photosystem II (EC 1.10.3.9), encoded by ATSah_0_CG10210 and ATSah_0_CG10980 and ATSah_0_CG10990 and ATSah_0_CG11420 and ATSah_0_1G15510 and ATSah_0_1G42560 and ATSah_0_1G60130 and ATSah_0_1G70900 and ATSah_0_2G15380 and ATSah_0_2G30860 and ATSah_0_3G30240 and ATSah_0_3G46130 and ATSah_0_4G29200 and AtCg00070 and AtCg00080 and AtCg00220 and AtCg00270 and AtCg00300 and AtCg00550 and AtCg00560 and AtCg00570 and AtCg00580 and AtCg00690 and AtCg00700.
- 2 H2O, water [chloroplast] + 4 H+, proton [chloroplast] + 4 Photon [chloroplast] + 2 Plastoquinone-9 [chloroplast] + 0.0101535 prot_G00236 [chloroplast] + 0.00851752 prot_G00247 [chloroplast] + 0.0043989 prot_G00294 [chloroplast] + 0.00585607 prot_G00357 [chloroplast] + 0.00411388 prot_G00602 [chloroplast] + 0.00354605 prot_G00645 [chloroplast] + 0.00334461 prot_G00899 [chloroplast] + 0.0105954 prot_G00948 [chloroplast] + 0.00721216 prot_G00996 [chloroplast] + 0.0033811 prot_G01701 [chloroplast] + 0.0170967 prot_G01712 [chloroplast] + 0.0118793 prot_G01719 [chloroplast] + 0.0266649 prot_G01748 [chloroplast] + 0.0144323 prot_P56761 [chloroplast] + 0.00342562 prot_P56779 [chloroplast] + 0.00150243 prot_P56781 [chloroplast] + 0.0025454 prot_P56782 [chloroplast] + 0.00239724 prot_P56790 [chloroplast] + 0.00163125 prot_P60129 [chloroplast] + 0.00139477 prot_P61839 [chloroplast] + 0.00161446 prot_P62095 [chloroplast] + 0.00152104 prot_P62100 [chloroplast] + 0.00138054 prot_P62109 [chloroplast] + 0.00172321 prot_P62113 [chloroplast] -> O2, oxygen [chloroplast] + 4 H+, proton [thylakoidLumen] + 2 Plastoquinol-9 [chloroplast]. photosystem II (EC 1.10.3.9), encoded by ATSah_0_CG10210 and ATSah_0_CG10880 and ATSah_0_CG10890 and ATSah_0_CG11620 and ATSah_0_1G15510 and ATSah_0_1G42560 and ATSah_0_1G60130 and ATSah_0_1G70900 and ATSah_0_2G15380 and ATSah_0_2G30860 and ATSah_0_3G30240 and ATSah_0_3G46130 and ATSah_0_4G29200 and AtCg00070 and AtCg00080 and AtCg00220 and AtCg00270 and AtCg00300 and AtCg00550 and AtCg00560 and AtCg00570 and AtCg00580 and AtCg00690 and AtCg00700.
- 2 H2O, water [chloroplast] + 4 H+, proton [chloroplast] + 4 Photon [chloroplast] + 2 Plastoquinone-9 [chloroplast] + 0.0101535 prot_G00236 [chloroplast] + 0.00851752 prot_G00247 [chloroplast] + 0.0043989 prot_G00294 [chloroplast] + 0.00585607 prot_G00357 [chloroplast] + 0.00411388 prot_G00602 [chloroplast] + 0.00354605 prot_G00645 [chloroplast] + 0.00334461 prot_G00899 [chloroplast] + 0.0105954 prot_G00948 [chloroplast] + 0.00721216 prot_G00996 [chloroplast] + 0.0170967 prot_G01637 [chloroplast] + 0.0118793 prot_G01693 [chloroplast] + 0.0033811 prot_G01701 [chloroplast] + 0.0266649 prot_G01748 [chloroplast] + 0.0144323 prot_P56761 [chloroplast] + 0.00342562 prot_P56779 [chloroplast] + 0.00150243 prot_P56781 [chloroplast] + 0.0025454 prot_P56782 [chloroplast] + 0.00239724 prot_P56790 [chloroplast] + 0.00163125 prot_P60129 [chloroplast] + 0.00139477 prot_P61839 [chloroplast] + 0.00161446 prot_P62095 [chloroplast] + 0.00152104 prot_P62100 [chloroplast] + 0.00138054 prot_P62109 [chloroplast] + 0.00172321 prot_P62113 [chloroplast] -> O2, oxygen [chloroplast] + 4 H+, proton [thylakoidLumen] + 2 Plastoquinol-9 [chloroplast]. photosystem II (EC 1.10.3.9), encoded by ATSah_0_CG10210 and ATSah_0_CG10890 and ATSah_0_CG10980 and ATSah_0_CG11420 and ATSah_0_1G15510 and ATSah_0_1G42560 and ATSah_0_1G60130 and ATSah_0_1G70900 and ATSah_0_2G15380 and ATSah_0_2G30860 and ATSah_0_3G30240 and ATSah_0_3G46130 and ATSah_0_4G29200 and AtCg00070 and AtCg00080 and AtCg00220 and AtCg00270 and AtCg00300 and AtCg00550 and AtCg00560 and AtCg00570 and AtCg00580 and AtCg00690 and AtCg00700.
- 2 H2O, water [chloroplast] + 4 H+, proton [chloroplast] + 4 Photon [chloroplast] + 2 Plastoquinone-9 [chloroplast] + 0.0101535 prot_G00236 [chloroplast] + 0.00851752 prot_G00247 [chloroplast] + 0.0043989 prot_G00294 [chloroplast] + 0.00585607 prot_G00357 [chloroplast] + 0.00411388 prot_G00602 [chloroplast] + 0.00354605 prot_G00645 [chloroplast] + 0.00334461 prot_G00899 [chloroplast] + 0.0105954 prot_G00948 [chloroplast] + 0.00721216 prot_G00996 [chloroplast] + 0.0033811 prot_G01591 [chloroplast] + 0.0118793 prot_G01693 [chloroplast] + 0.0170967 prot_G01712 [chloroplast] + 0.0266649 prot_G01748 [chloroplast] + 0.0144323 prot_P56761 [chloroplast] + 0.00342562 prot_P56779 [chloroplast] + 0.00150243 prot_P56781 [chloroplast] + 0.0025454 prot_P56782 [chloroplast] + 0.00239724 prot_P56790 [chloroplast] + 0.00163125 prot_P60129 [chloroplast] + 0.00139477 prot_P61839 [chloroplast] + 0.00161446 prot_P62095 [chloroplast] + 0.00152104 prot_P62100 [chloroplast] + 0.00138054 prot_P62109 [chloroplast] + 0.00172321 prot_P62113 [chloroplast] -> O2, oxygen [chloroplast] + 4 H+, proton [thylakoidLumen] + 2 Plastoquinol-9 [chloroplast]. photosystem II (EC 1.10.3.9), encoded by ATSah_0_CG10210 and ATSah_0_CG10880 and ATSah_0_CG10990 and ATSah_0_CG11420 and ATSah_0_1G15510 and ATSah_0_1G42560 and ATSah_0_1G60130 and ATSah_0_1G70900 and ATSah_0_2G15380 and ATSah_0_2G30860 and ATSah_0_3G30240 and ATSah_0_3G46130 and ATSah_0_4G29200 and AtCg00070 and AtCg00080 and AtCg00220 and AtCg00270 and AtCg00300 and AtCg00550 and AtCg00560 and AtCg00570 and AtCg00580 and AtCg00690 and AtCg00700.
- 2 H2O, water [chloroplast] + 4 H+, proton [chloroplast] + 4 Photon [chloroplast] + 2 Plastoquinone-9 [chloroplast] + 0.0101535 prot_G00236 [chloroplast] + 0.00851752 prot_G00247 [chloroplast] + 0.0043989 prot_G00294 [chloroplast] + 0.00585607 prot_G00357 [chloroplast] + 0.00411388 prot_G00602 [chloroplast] + 0.00354605 prot_G00645 [chloroplast] + 0.00334461 prot_G00899 [chloroplast] + 0.0105954 prot_G00948 [chloroplast] + 0.00721216 prot_G00996 [chloroplast] + 0.0118793 prot_G01693 [chloroplast] + 0.0033811 prot_G01701 [chloroplast] + 0.0170967 prot_G01712 [chloroplast] + 0.0266649 prot_G01748 [chloroplast] + 0.0144323 prot_P56761 [chloroplast] + 0.00342562 prot_P56779 [chloroplast] + 0.00150243 prot_P56781 [chloroplast] + 0.0025454 prot_P56782 [chloroplast] + 0.00239724 prot_P56790 [chloroplast] + 0.00163125 prot_P60129 [chloroplast] + 0.00139477 prot_P61839 [chloroplast] + 0.00161446 prot_P62095 [chloroplast] + 0.00152104 prot_P62100 [chloroplast] + 0.00138054 prot_P62109 [chloroplast] + 0.00172321 prot_P62113 [chloroplast] -> O2, oxygen [chloroplast] + 4 H+, proton [thylakoidLumen] + 2 Plastoquinol-9 [chloroplast]. photosystem II (EC 1.10.3.9), encoded by ATSah_0_CG10210 and ATSah_0_CG10880 and ATSah_0_CG10890 and ATSah_0_CG11420 and ATSah_0_1G15510 and ATSah_0_1G42560 and ATSah_0_1G60130 and ATSah_0_1G70900 and ATSah_0_2G15380 and ATSah_0_2G30860 and ATSah_0_3G30240 and ATSah_0_3G46130 and ATSah_0_4G29200 and AtCg00070 and AtCg00080 and AtCg00220 and AtCg00270 and AtCg00300 and AtCg00550 and AtCg00560 and AtCg00570 and AtCg00580 and AtCg00690 and AtCg00700.
- 2 H2O, water [chloroplast] + 4 H+, proton [chloroplast] + 4 Photon [chloroplast] + 2 Plastoquinone-9 [chloroplast] + 0.0101535 prot_G00236 [chloroplast] + 0.00851752 prot_G00247 [chloroplast] + 0.0043989 prot_G00294 [chloroplast] + 0.00585607 prot_G00357 [chloroplast] + 0.00411388 prot_G00602 [chloroplast] + 0.00354605 prot_G00645 [chloroplast] + 0.00334461 prot_G00899 [chloroplast] + 0.00721216 prot_G00996 [chloroplast] + 0.0106338 prot_G01424 [chloroplast] + 0.0266649 prot_G01623 [chloroplast] + 0.0033811 prot_G01673 [chloroplast] + 0.0118793 prot_G01693 [chloroplast] + 0.0170967 prot_G01712 [chloroplast] + 0.0144323 prot_P56761 [chloroplast] + 0.00342562 prot_P56779 [chloroplast] + 0.00150243 prot_P56781 [chloroplast] + 0.0025454 prot_P56782 [chloroplast] + 0.00239724 prot_P56790 [chloroplast] + 0.00163125 prot_P60129 [chloroplast] + 0.00139477 prot_P61839 [chloroplast] + 0.00161446 prot_P62095 [chloroplast] + 0.00152104 prot_P62100 [chloroplast] + 0.00138054 prot_P62109 [chloroplast] + 0.00172321 prot_P62113 [chloroplast] -> O2, oxygen [chloroplast] + 4 H+, proton [thylakoidLumen] + 2 Plastoquinol-9 [chloroplast]. photosystem II (EC 1.10.3.9), encoded by ATSah_0_CG10560 and ATSah_0_CG10880 and ATSah_0_CG11100 and ATSah_0_CG11420 and ATSah_0_1G15510 and ATSah_0_1G42560 and ATSah_0_1G60130 and ATSah_0_1G70900 and ATSah_0_2G15380 and ATSah_0_2G30860 and ATSah_0_3G30240 and ATSah_0_4G29200 and ATSah_0_5G64760 and AtCg00070 and AtCg00080 and AtCg00220 and AtCg00270 and AtCg00300 and AtCg00550 and AtCg00560 and AtCg00570 and AtCg00580 and AtCg00690 and AtCg00700.
- 2 H2O, water [chloroplast] + 4 H+, proton [chloroplast] + 4 Photon [chloroplast] + 2 Plastoquinone-9 [chloroplast] + 0.0101535 prot_G00236 [chloroplast] + 0.00851752 prot_G00247 [chloroplast] + 0.0043989 prot_G00294 [chloroplast] + 0.00585607 prot_G00357 [chloroplast] + 0.00411388 prot_G00602 [chloroplast] + 0.00354605 prot_G00645 [chloroplast] + 0.00334461 prot_G00899 [chloroplast] + 0.0105954 prot_G00948 [chloroplast] + 0.00721216 prot_G00996 [chloroplast] + 0.0170967 prot_G01606 [chloroplast] + 0.0033811 prot_G01673 [chloroplast] + 0.0115563 prot_G01681 [chloroplast] + 0.0266649 prot_G01737 [chloroplast] + 0.0144323 prot_P56761 [chloroplast] + 0.00342562 prot_P56779 [chloroplast] + 0.00150243 prot_P56781 [chloroplast] + 0.0025454 prot_P56782 [chloroplast] + 0.00239724 prot_P56790 [chloroplast] + 0.00163125 prot_P60129 [chloroplast] + 0.00139477 prot_P61839 [chloroplast] + 0.00161446 prot_P62095 [chloroplast] + 0.00152104 prot_P62100 [chloroplast] + 0.00138054 prot_P62109 [chloroplast] + 0.00172321 prot_P62113 [chloroplast] -> O2, oxygen [chloroplast] + 4 H+, proton [thylakoidLumen] + 2 Plastoquinol-9 [chloroplast]. photosystem II (EC 1.10.3.9), encoded by ATSah_0_CG10340 and ATSah_0_CG10660 and ATSah_0_CG11090 and ATSah_0_CG11100 and ATSah_0_1G15510 and ATSah_0_1G42560 and ATSah_0_1G60130 and ATSah_0_1G70900 and ATSah_0_2G15380 and ATSah_0_2G30860 and ATSah_0_3G30240 and ATSah_0_3G46130 and ATSah_0_4G29200 and AtCg00070 and AtCg00080 and AtCg00220 and AtCg00270 and AtCg00300 and AtCg00550 and AtCg00560 and AtCg00570 and AtCg00580 and AtCg00690 and AtCg00700.
- 2 H2O, water [chloroplast] + 4 H+, proton [chloroplast] + 4 Photon [chloroplast] + 2 Plastoquinone-9 [chloroplast] + 0.0101535 prot_G00236 [chloroplast] + 0.00851752 prot_G00247 [chloroplast] + 0.0043989 prot_G00294 [chloroplast] + 0.00585607 prot_G00357 [chloroplast] + 0.00411388 prot_G00602 [chloroplast] + 0.00354605 prot_G00645 [chloroplast] + 0.00334461 prot_G00899 [chloroplast] + 0.0105954 prot_G00948 [chloroplast] + 0.00721216 prot_G00996 [chloroplast] + 0.0170967 prot_G01606 [chloroplast] + 0.0033811 prot_G01673 [chloroplast] + 0.0115563 prot_G01681 [chloroplast] + 0.0266649 prot_G01722 [chloroplast] + 0.0144323 prot_P56761 [chloroplast] + 0.00342562 prot_P56779 [chloroplast] + 0.00150243 prot_P56781 [chloroplast] + 0.0025454 prot_P56782 [chloroplast] + 0.00239724 prot_P56790 [chloroplast] + 0.00163125 prot_P60129 [chloroplast] + 0.00139477 prot_P61839 [chloroplast] + 0.00161446 prot_P62095 [chloroplast] + 0.00152104 prot_P62100 [chloroplast] + 0.00138054 prot_P62109 [chloroplast] + 0.00172321 prot_P62113 [chloroplast] -> O2, oxygen [chloroplast] + 4 H+, proton [thylakoidLumen] + 2 Plastoquinol-9 [chloroplast]. photosystem II (EC 1.10.3.9), encoded by ATSah_0_CG10340 and ATSah_0_CG10620 and ATSah_0_CG11090 and ATSah_0_CG11100 and ATSah_0_1G15510 and ATSah_0_1G42560 and ATSah_0_1G60130 and ATSah_0_1G70900 and ATSah_0_2G15380 and ATSah_0_2G30860 and ATSah_0_3G30240 and ATSah_0_3G46130 and ATSah_0_4G29200 and AtCg00070 and AtCg00080 and AtCg00220 and AtCg00270 and AtCg00300 and AtCg00550 and AtCg00560 and AtCg00570 and AtCg00580 and AtCg00690 and AtCg00700.
- 2 H2O, water [chloroplast] + 4 H+, proton [chloroplast] + 4 Photon [chloroplast] + 2 Plastoquinone-9 [chloroplast] + 0.0101535 prot_G00236 [chloroplast] + 0.00851752 prot_G00247 [chloroplast] + 0.0043989 prot_G00294 [chloroplast] + 0.00585607 prot_G00357 [chloroplast] + 0.00411388 prot_G00602 [chloroplast] + 0.00354605 prot_G00645 [chloroplast] + 0.00334461 prot_G00899 [chloroplast] + 0.0105954 prot_G00948 [chloroplast] + 0.00721216 prot_G00996 [chloroplast] + 0.0170967 prot_G01606 [chloroplast] + 0.0266649 prot_G01623 [chloroplast] + 0.0033811 prot_G01673 [chloroplast] + 0.0115563 prot_G01681 [chloroplast] + 0.0144323 prot_P56761 [chloroplast] + 0.00342562 prot_P56779 [chloroplast] + 0.00150243 prot_P56781 [chloroplast] + 0.0025454 prot_P56782 [chloroplast] + 0.00239724 prot_P56790 [chloroplast] + 0.00163125 prot_P60129 [chloroplast] + 0.00139477 prot_P61839 [chloroplast] + 0.00161446 prot_P62095 [chloroplast] + 0.00152104 prot_P62100 [chloroplast] + 0.00138054 prot_P62109 [chloroplast] + 0.00172321 prot_P62113 [chloroplast] -> O2, oxygen [chloroplast] + 4 H+, proton [thylakoidLumen] + 2 Plastoquinol-9 [chloroplast]. photosystem II (EC 1.10.3.9), encoded by ATSah_0_CG10340 and ATSah_0_CG10560 and ATSah_0_CG11090 and ATSah_0_CG11100 and ATSah_0_1G15510 and ATSah_0_1G42560 and ATSah_0_1G60130 and ATSah_0_1G70900 and ATSah_0_2G15380 and ATSah_0_2G30860 and ATSah_0_3G30240 and ATSah_0_3G46130 and ATSah_0_4G29200 and AtCg00070 and AtCg00080 and AtCg00220 and AtCg00270 and AtCg00300 and AtCg00550 and AtCg00560 and AtCg00570 and AtCg00580 and AtCg00690 and AtCg00700.
- 2 H2O, water [chloroplast] + 4 H+, proton [chloroplast] + 4 Photon [chloroplast] + 2 Plastoquinone-9 [chloroplast] + 0.0101535 prot_G00236 [chloroplast] + 0.00851752 prot_G00247 [chloroplast] + 0.0043989 prot_G00294 [chloroplast] + 0.00585607 prot_G00357 [chloroplast] + 0.00411388 prot_G00602 [chloroplast] + 0.00354605 prot_G00645 [chloroplast] + 0.00334461 prot_G00899 [chloroplast] + 0.0105954 prot_G00948 [chloroplast] + 0.00721216 prot_G00996 [chloroplast] + 0.0033811 prot_G01591 [chloroplast] + 0.0170967 prot_G01606 [chloroplast] + 0.0115563 prot_G01681 [chloroplast] + 0.0266649 prot_G01737 [chloroplast] + 0.0144323 prot_P56761 [chloroplast] + 0.00342562 prot_P56779 [chloroplast] + 0.00150243 prot_P56781 [chloroplast] + 0.0025454 prot_P56782 [chloroplast] + 0.00239724 prot_P56790 [chloroplast] + 0.00163125 prot_P60129 [chloroplast] + 0.00139477 prot_P61839 [chloroplast] + 0.00161446 prot_P62095 [chloroplast] + 0.00152104 prot_P62100 [chloroplast] + 0.00138054 prot_P62109 [chloroplast] + 0.00172321 prot_P62113 [chloroplast] -> O2, oxygen [chloroplast] + 4 H+, proton [thylakoidLumen] + 2 Plastoquinol-9 [chloroplast]. photosystem II (EC 1.10.3.9), encoded by ATSah_0_CG10340 and ATSah_0_CG10660 and ATSah_0_CG10990 and ATSah_0_CG11090 and ATSah_0_1G15510 and ATSah_0_1G42560 and ATSah_0_1G60130 and ATSah_0_1G70900 and ATSah_0_2G15380 and ATSah_0_2G30860 and ATSah_0_3G30240 and ATSah_0_3G46130 and ATSah_0_4G29200 and AtCg00070 and AtCg00080 and AtCg00220 and AtCg00270 and AtCg00300 and AtCg00550 and AtCg00560 and AtCg00570 and AtCg00580 and AtCg00690 and AtCg00700.
- 2 H2O, water [chloroplast] + 4 H+, proton [chloroplast] + 4 Photon [chloroplast] + 2 Plastoquinone-9 [chloroplast] + 0.0101535 prot_G00236 [chloroplast] + 0.00851752 prot_G00247 [chloroplast] + 0.0043989 prot_G00294 [chloroplast] + 0.00585607 prot_G00357 [chloroplast] + 0.00411388 prot_G00602 [chloroplast] + 0.00354605 prot_G00645 [chloroplast] + 0.00334461 prot_G00899 [chloroplast] + 0.0105954 prot_G00948 [chloroplast] + 0.00721216 prot_G00996 [chloroplast] + 0.0170967 prot_G01637 [chloroplast] + 0.0033811 prot_G01673 [chloroplast] + 0.0115563 prot_G01681 [chloroplast] + 0.0266649 prot_G01737 [chloroplast] + 0.0144323 prot_P56761 [chloroplast] + 0.00342562 prot_P56779 [chloroplast] + 0.00150243 prot_P56781 [chloroplast] + 0.0025454 prot_P56782 [chloroplast] + 0.00239724 prot_P56790 [chloroplast] + 0.00163125 prot_P60129 [chloroplast] + 0.00139477 prot_P61839 [chloroplast] + 0.00161446 prot_P62095 [chloroplast] + 0.00152104 prot_P62100 [chloroplast] + 0.00138054 prot_P62109 [chloroplast] + 0.00172321 prot_P62113 [chloroplast] -> O2, oxygen [chloroplast] + 4 H+, proton [thylakoidLumen] + 2 Plastoquinol-9 [chloroplast]. photosystem II (EC 1.10.3.9), encoded by ATSah_0_CG10340 and ATSah_0_CG10660 and ATSah_0_CG10980 and ATSah_0_CG11100 and ATSah_0_1G15510 and ATSah_0_1G42560 and ATSah_0_1G60130 and ATSah_0_1G70900 and ATSah_0_2G15380 and ATSah_0_2G30860 and ATSah_0_3G30240 and ATSah_0_3G46130 and ATSah_0_4G29200 and AtCg00070 and AtCg00080 and AtCg00220 and AtCg00270 and AtCg00300 and AtCg00550 and AtCg00560 and AtCg00570 and AtCg00580 and AtCg00690 and AtCg00700.
- 2 H2O, water [chloroplast] + 4 H+, proton [chloroplast] + 4 Photon [chloroplast] + 2 Plastoquinone-9 [chloroplast] + 0.0101535 prot_G00236 [chloroplast] + 0.00851752 prot_G00247 [chloroplast] + 0.0043989 prot_G00294 [chloroplast] + 0.00585607 prot_G00357 [chloroplast] + 0.00411388 prot_G00602 [chloroplast] + 0.00354605 prot_G00645 [chloroplast] + 0.00334461 prot_G00899 [chloroplast] + 0.0105954 prot_G00948 [chloroplast] + 0.00721216 prot_G00996 [chloroplast] + 0.0033811 prot_G01591 [chloroplast] + 0.0170967 prot_G01606 [chloroplast] + 0.0115563 prot_G01681 [chloroplast] + 0.0266649 prot_G01722 [chloroplast] + 0.0144323 prot_P56761 [chloroplast] + 0.00342562 prot_P56779 [chloroplast] + 0.00150243 prot_P56781 [chloroplast] + 0.0025454 prot_P56782 [chloroplast] + 0.00239724 prot_P56790 [chloroplast] + 0.00163125 prot_P60129 [chloroplast] + 0.00139477 prot_P61839 [chloroplast] + 0.00161446 prot_P62095 [chloroplast] + 0.00152104 prot_P62100 [chloroplast] + 0.00138054 prot_P62109 [chloroplast] + 0.00172321 prot_P62113 [chloroplast] -> O2, oxygen [chloroplast] + 4 H+, proton [thylakoidLumen] + 2 Plastoquinol-9 [chloroplast]. photosystem II (EC 1.10.3.9), encoded by ATSah_0_CG10340 and ATSah_0_CG10620 and ATSah_0_CG10990 and ATSah_0_CG11090 and ATSah_0_1G15510 and ATSah_0_1G42560 and ATSah_0_1G60130 and ATSah_0_1G70900 and ATSah_0_2G15380 and ATSah_0_2G30860 and ATSah_0_3G30240 and ATSah_0_3G46130 and ATSah_0_4G29200 and AtCg00070 and AtCg00080 and AtCg00220 and AtCg00270 and AtCg00300 and AtCg00550 and AtCg00560 and AtCg00570 and AtCg00580 and AtCg00690 and AtCg00700.
- 2 H2O, water [chloroplast] + 4 H+, proton [chloroplast] + 4 Photon [chloroplast] + 2 Plastoquinone-9 [chloroplast] + 0.0101535 prot_G00236 [chloroplast] + 0.00851752 prot_G00247 [chloroplast] + 0.0043989 prot_G00294 [chloroplast] + 0.00585607 prot_G00357 [chloroplast] + 0.00411388 prot_G00602 [chloroplast] + 0.00354605 prot_G00645 [chloroplast] + 0.00334461 prot_G00899 [chloroplast] + 0.0105954 prot_G00948 [chloroplast] + 0.00721216 prot_G00996 [chloroplast] + 0.0170967 prot_G01637 [chloroplast] + 0.0033811 prot_G01673 [chloroplast] + 0.0115563 prot_G01681 [chloroplast] + 0.0266649 prot_G01722 [chloroplast] + 0.0144323 prot_P56761 [chloroplast] + 0.00342562 prot_P56779 [chloroplast] + 0.00150243 prot_P56781 [chloroplast] + 0.0025454 prot_P56782 [chloroplast] + 0.00239724 prot_P56790 [chloroplast] + 0.00163125 prot_P60129 [chloroplast] + 0.00139477 prot_P61839 [chloroplast] + 0.00161446 prot_P62095 [chloroplast] + 0.00152104 prot_P62100 [chloroplast] + 0.00138054 prot_P62109 [chloroplast] + 0.00172321 prot_P62113 [chloroplast] -> O2, oxygen [chloroplast] + 4 H+, proton [thylakoidLumen] + 2 Plastoquinol-9 [chloroplast]. photosystem II (EC 1.10.3.9), encoded by ATSah_0_CG10340 and ATSah_0_CG10620 and ATSah_0_CG10980 and ATSah_0_CG11100 and ATSah_0_1G15510 and ATSah_0_1G42560 and ATSah_0_1G60130 and ATSah_0_1G70900 and ATSah_0_2G15380 and ATSah_0_2G30860 and ATSah_0_3G30240 and ATSah_0_3G46130 and ATSah_0_4G29200 and AtCg00070 and AtCg00080 and AtCg00220 and AtCg00270 and AtCg00300 and AtCg00550 and AtCg00560 and AtCg00570 and AtCg00580 and AtCg00690 and AtCg00700.
- 2 H2O, water [chloroplast] + 4 H+, proton [chloroplast] + 4 Photon [chloroplast] + 2 Plastoquinone-9 [chloroplast] + 0.0101535 prot_G00236 [chloroplast] + 0.00851752 prot_G00247 [chloroplast] + 0.0043989 prot_G00294 [chloroplast] + 0.00585607 prot_G00357 [chloroplast] + 0.00411388 prot_G00602 [chloroplast] + 0.00354605 prot_G00645 [chloroplast] + 0.00334461 prot_G00899 [chloroplast] + 0.0105954 prot_G00948 [chloroplast] + 0.00721216 prot_G00996 [chloroplast] + 0.0266649 prot_G01579 [chloroplast] + 0.0170967 prot_G01606 [chloroplast] + 0.0033811 prot_G01673 [chloroplast] + 0.0115563 prot_G01681 [chloroplast] + 0.0144323 prot_P56761 [chloroplast] + 0.00342562 prot_P56779 [chloroplast] + 0.00150243 prot_P56781 [chloroplast] + 0.0025454 prot_P56782 [chloroplast] + 0.00239724 prot_P56790 [chloroplast] + 0.00163125 prot_P60129 [chloroplast] + 0.00139477 prot_P61839 [chloroplast] + 0.00161446 prot_P62095 [chloroplast] + 0.00152104 prot_P62100 [chloroplast] + 0.00138054 prot_P62109 [chloroplast] + 0.00172321 prot_P62113 [chloroplast] -> O2, oxygen [chloroplast] + 4 H+, proton [thylakoidLumen] + 2 Plastoquinol-9 [chloroplast]. photosystem II (EC 1.10.3.9), encoded by ATSah_0_CG10340 and ATSah_0_CG10480 and ATSah_0_CG11090 and ATSah_0_CG11100 and ATSah_0_1G15510 and ATSah_0_1G42560 and ATSah_0_1G60130 and ATSah_0_1G70900 and ATSah_0_2G15380 and ATSah_0_2G30860 and ATSah_0_3G30240 and ATSah_0_3G46130 and ATSah_0_4G29200 and AtCg00070 and AtCg00080 and AtCg00220 and AtCg00270 and AtCg00300 and AtCg00550 and AtCg00560 and AtCg00570 and AtCg00580 and AtCg00690 and AtCg00700.
- 2 H2O, water [chloroplast] + 4 H+, proton [chloroplast] + 4 Photon [chloroplast] + 2 Plastoquinone-9 [chloroplast] + 0.0101535 prot_G00236 [chloroplast] + 0.00851752 prot_G00247 [chloroplast] + 0.0043989 prot_G00294 [chloroplast] + 0.00585607 prot_G00357 [chloroplast] + 0.00411388 prot_G00602 [chloroplast] + 0.00354605 prot_G00645 [chloroplast] + 0.00334461 prot_G00899 [chloroplast] + 0.0105954 prot_G00948 [chloroplast] + 0.00721216 prot_G00996 [chloroplast] + 0.0170967 prot_G01606 [chloroplast] + 0.0118793 prot_G01662 [chloroplast] + 0.0033811 prot_G01673 [chloroplast] + 0.0266649 prot_G01737 [chloroplast] + 0.0144323 prot_P56761 [chloroplast] + 0.00342562 prot_P56779 [chloroplast] + 0.00150243 prot_P56781 [chloroplast] + 0.0025454 prot_P56782 [chloroplast] + 0.00239724 prot_P56790 [chloroplast] + 0.00163125 prot_P60129 [chloroplast] + 0.00139477 prot_P61839 [chloroplast] + 0.00161446 prot_P62095 [chloroplast] + 0.00152104 prot_P62100 [chloroplast] + 0.00138054 prot_P62109 [chloroplast] + 0.00172321 prot_P62113 [chloroplast] -> O2, oxygen [chloroplast] + 4 H+, proton [thylakoidLumen] + 2 Plastoquinol-9 [chloroplast]. photosystem II (EC 1.10.3.9), encoded by ATSah_0_CG10150 and ATSah_0_CG10660 and ATSah_0_CG11090 and ATSah_0_CG11100 and ATSah_0_1G15510 and ATSah_0_1G42560 and ATSah_0_1G60130 and ATSah_0_1G70900 and ATSah_0_2G15380 and ATSah_0_2G30860 and ATSah_0_3G30240 and ATSah_0_3G46130 and ATSah_0_4G29200 and AtCg00070 and AtCg00080 and AtCg00220 and AtCg00270 and AtCg00300 and AtCg00550 and AtCg00560 and AtCg00570 and AtCg00580 and AtCg00690 and AtCg00700.
- 2 H2O, water [chloroplast] + 4 H+, proton [chloroplast] + 4 Photon [chloroplast] + 2 Plastoquinone-9 [chloroplast] + 0.0101535 prot_G00236 [chloroplast] + 0.00851752 prot_G00247 [chloroplast] + 0.0043989 prot_G00294 [chloroplast] + 0.00585607 prot_G00357 [chloroplast] + 0.00411388 prot_G00602 [chloroplast] + 0.00354605 prot_G00645 [chloroplast] + 0.00334461 prot_G00899 [chloroplast] + 0.0105954 prot_G00948 [chloroplast] + 0.00721216 prot_G00996 [chloroplast] + 0.0170967 prot_G01606 [chloroplast] + 0.0115563 prot_G01681 [chloroplast] + 0.0033811 prot_G01701 [chloroplast] + 0.0266649 prot_G01737 [chloroplast] + 0.0144323 prot_P56761 [chloroplast] + 0.00342562 prot_P56779 [chloroplast] + 0.00150243 prot_P56781 [chloroplast] + 0.0025454 prot_P56782 [chloroplast] + 0.00239724 prot_P56790 [chloroplast] + 0.00163125 prot_P60129 [chloroplast] + 0.00139477 prot_P61839 [chloroplast] + 0.00161446 prot_P62095 [chloroplast] + 0.00152104 prot_P62100 [chloroplast] + 0.00138054 prot_P62109 [chloroplast] + 0.00172321 prot_P62113 [chloroplast] -> O2, oxygen [chloroplast] + 4 H+, proton [thylakoidLumen] + 2 Plastoquinol-9 [chloroplast]. photosystem II (EC 1.10.3.9), encoded by ATSah_0_CG10340 and ATSah_0_CG10660 and ATSah_0_CG10890 and ATSah_0_CG11090 and ATSah_0_1G15510 and ATSah_0_1G42560 and ATSah_0_1G60130 and ATSah_0_1G70900 and ATSah_0_2G15380 and ATSah_0_2G30860 and ATSah_0_3G30240 and ATSah_0_3G46130 and ATSah_0_4G29200 and AtCg00070 and AtCg00080 and AtCg00220 and AtCg00270 and AtCg00300 and AtCg00550 and AtCg00560 and AtCg00570 and AtCg00580 and AtCg00690 and AtCg00700.
- 2 H2O, water [chloroplast] + 4 H+, proton [chloroplast] + 4 Photon [chloroplast] + 2 Plastoquinone-9 [chloroplast] + 0.0101535 prot_G00236 [chloroplast] + 0.00851752 prot_G00247 [chloroplast] + 0.0043989 prot_G00294 [chloroplast] + 0.00585607 prot_G00357 [chloroplast] + 0.00411388 prot_G00602 [chloroplast] + 0.00354605 prot_G00645 [chloroplast] + 0.00334461 prot_G00899 [chloroplast] + 0.00721216 prot_G00996 [chloroplast] + 0.0106338 prot_G01424 [chloroplast] + 0.0170967 prot_G01637 [chloroplast] + 0.0118793 prot_G01693 [chloroplast] + 0.0033811 prot_G01701 [chloroplast] + 0.0266649 prot_G01737 [chloroplast] + 0.0144323 prot_P56761 [chloroplast] + 0.00342562 prot_P56779 [chloroplast] + 0.00150243 prot_P56781 [chloroplast] + 0.0025454 prot_P56782 [chloroplast] + 0.00239724 prot_P56790 [chloroplast] + 0.00163125 prot_P60129 [chloroplast] + 0.00139477 prot_P61839 [chloroplast] + 0.00161446 prot_P62095 [chloroplast] + 0.00152104 prot_P62100 [chloroplast] + 0.00138054 prot_P62109 [chloroplast] + 0.00172321 prot_P62113 [chloroplast] -> O2, oxygen [chloroplast] + 4 H+, proton [thylakoidLumen] + 2 Plastoquinol-9 [chloroplast]. photosystem II (EC 1.10.3.9), encoded by ATSah_0_CG10660 and ATSah_0_CG10890 and ATSah_0_CG10980 and ATSah_0_CG11420 and ATSah_0_1G15510 and ATSah_0_1G42560 and ATSah_0_1G60130 and ATSah_0_1G70900 and ATSah_0_2G15380 and ATSah_0_2G30860 and ATSah_0_3G30240 and ATSah_0_4G29200 and ATSah_0_5G64760 and AtCg00070 and AtCg00080 and AtCg00220 and AtCg00270 and AtCg00300 and AtCg00550 and AtCg00560 and AtCg00570 and AtCg00580 and AtCg00690 and AtCg00700.